NT5025 (franciscozorrilla/melanie_screen_GEMs): Transport
Organism: an organism or community that the file does not name
91 reactions and 118 genes.
The model file names no subsystems; reactions are grouped by the subsystem or pathway that their identifiers have in BiGG, VMH, KEGG or MetaCyc, so a group may be only a fragment of its pathway.

reaction | equation | compartment | EC | gene rule | PMID
ACGApts: N-Acetyl-D-glucosamine transport via PEP:Pyr PTS | Phosphoenolpyruvate [cytosol] + N-Acetyl-D-glucosamine [extracellular space] -> N-Acetyl-D-glucosamine 6-phosphate [cytosol] + Pyruvate [cytosol] | several | - | (NZ_CP022122_1_189 and NZ_CP022122_1_199) or (NZ_CP022122_1_199 and NZ_CP022122_1_200) or (NZ_CP022122_1_1151 and NZ_CP022122_1_199 and NZ_CP022122_1_200) | -
ALAabc: L-alanine transport via ABC system | ATP [cytosol] + H2O [cytosol] + L-Alanine [extracellular space] -> ADP [cytosol] + L-Alanine [cytosol] + H+ [cytosol] + Phosphate [cytosol] | several | - | (NZ_CP022122_1_394 and NZ_CP022122_1_555 and NZ_CP022122_1_557) or (NZ_CP022122_1_554 and NZ_CP022122_1_555 and NZ_CP022122_1_556 and NZ_CP022122_1_557 and NZ_CP022122_1_558) | -
ASPabc: L-aspartate transport via ABC system | ATP [cytosol] + H2O [cytosol] + L-Aspartate [extracellular space] -> ADP [cytosol] + L-Aspartate [cytosol] + H+ [cytosol] + Phosphate [cytosol] | several | 3.6.3.21 | NZ_CP022122_1_1267 | -
ASPt2r: L aspartate reversible transport via proton symport | L-Aspartate [extracellular space] + H+ [extracellular space] <-> L-Aspartate [cytosol] + H+ [cytosol] | several | - | NZ_CP022122_1_1462 | -
CA2abc1: Calcium efflux  via ABC system | ATP [cytosol] + Calcium [cytosol] + H2O [cytosol] -> ADP [cytosol] + H+ [cytosol] + Phosphate [cytosol] + Calcium [extracellular space] | several | 3.6.3, 3.6.3.8 | NZ_CP022122_1_1039 | -
CD2abc1: Cadmium transport out via ABC system | ATP [cytosol] + Cadmium [cytosol] + H2O [cytosol] -> ADP [cytosol] + H+ [cytosol] + Phosphate [cytosol] + Cadmium [extracellular space] | several | 3.6.3.46 | NZ_CP022122_1_1793 or NZ_CP022122_1_869 | -
CD2t4: Cadminum transport out via antiport | Cadmium [cytosol] + H+ [extracellular space] + Potassium [extracellular space] -> H+ [cytosol] + Potassium [cytosol] + Cadmium [extracellular space] | several | - | NZ_CP022122_1_1117 | -
CELLBabc: Cellobiose transport via ATP transporter | ATP [cytosol] + H2O [cytosol] + Cellobiose [extracellular space] -> ADP [cytosol] + H+ [cytosol] + Phosphate [cytosol] + Cellobiose [cytosol] | several | - | NZ_CP022122_1_82 or (NZ_CP022122_1_1859 and NZ_CP022122_1_82) | -
CHLabc: Choline transport via ABC system | ATP [cytosol] + H2O [cytosol] + Choline [extracellular space] -> ADP [cytosol] + Choline [cytosol] + H+ [cytosol] + Phosphate [cytosol] | several | - | NZ_CP022122_1_2084 or (NZ_CP022122_1_2084 and NZ_CP022122_1_920) | -
CMPt6: CMP transport inout via proton symport | CMP [extracellular space] + H+ [extracellular space] <-> CMP [cytosol] + H+ [cytosol] | several | - | - | -
DALAt2r: D-alanine transport via proton symport | D-Alanine [extracellular space] + H+ [extracellular space] <-> D-Alanine [cytosol] + H+ [cytosol] | several | - | NZ_CP022122_1_1721 or NZ_CP022122_1_590 | -
DIPEPabc15: Dipeptide transport via ABC system  cgly | ATP [cytosol] + H2O [cytosol] + Cys-Gly [extracellular space] -> ADP [cytosol] + Cys-Gly [cytosol] + H+ [cytosol] + Phosphate [cytosol] | several | - | NZ_CP022122_1_1652 and NZ_CP022122_1_1858 and NZ_CP022122_1_1860 and NZ_CP022122_1_85 | -
ETHAt6: Ethanolamine transport inout via proton symport | Ethanolamine [extracellular space] + H+ [extracellular space] -> Ethanolamine [cytosol] + H+ [cytosol] | several | - | NZ_CP022122_1_259 | -
FE2abc: Iron (II) transport via ABC system | ATP [cytosol] + H2O [cytosol] + Fe2+ [extracellular space] -> ADP [cytosol] + Fe2+ [cytosol] + H+ [cytosol] + Phosphate [cytosol] | several | - | NZ_CP022122_1_1452 or NZ_CP022122_1_1745 or NZ_CP022122_1_2007 | -
FE3abc: Iron (III) transport via ABC system | ATP [cytosol] + H2O [cytosol] + Fe3+ [extracellular space] -> ADP [cytosol] + Fe3+ [cytosol] + H+ [cytosol] + Phosphate [cytosol] | several | 3.6.3.30 | NZ_CP022122_1_1184 or NZ_CP022122_1_1296 or NZ_CP022122_1_1452 or NZ_CP022122_1_1747 or NZ_CP022122_1_1748 or NZ_CP022122_1_1749 or NZ_CP022122_1_1752 or NZ_CP022122_1_1754 or NZ_CP022122_1_225 or NZ_CP022122_1_955 or (NZ_CP022122_1_1184 and NZ_CP022122_1_1747) or (NZ_CP022122_1_1184 and NZ_CP022122_1_1749) or (NZ_CP022122_1_1184 and NZ_CP022122_1_1752) or (NZ_CP022122_1_1184 and NZ_CP022122_1_1754) or (NZ_CP022122_1_1184 and NZ_CP022122_1_225) or (NZ_CP022122_1_1184 and NZ_CP022122_1_955) or (NZ_CP022122_1_1296 and NZ_CP022122_1_1747) or (NZ_CP022122_1_1296 and NZ_CP022122_1_1749) or (NZ_CP022122_1_1296 and NZ_CP022122_1_1752) or (NZ_CP022122_1_1296 and NZ_CP022122_1_1754) or (NZ_CP022122_1_1296 and NZ_CP022122_1_225) or (NZ_CP022122_1_1296 and NZ_CP022122_1_955) or (NZ_CP022122_1_1747 and NZ_CP022122_1_1748) or (NZ_CP022122_1_1747 and NZ_CP022122_1_1749) or (NZ_CP022122_1_1747 and NZ_CP022122_1_1754) or (NZ_CP022122_1_1748 and NZ_CP022122_1_1749) or (NZ_CP022122_1_1748 and NZ_CP022122_1_1752) or (NZ_CP022122_1_1748 and NZ_CP022122_1_1754) or (NZ_CP022122_1_1748 and NZ_CP022122_1_225) or (NZ_CP022122_1_1748 and NZ_CP022122_1_955) or (NZ_CP022122_1_1749 and NZ_CP022122_1_1752) or (NZ_CP022122_1_1749 and NZ_CP022122_1_225) or (NZ_CP022122_1_1749 and NZ_CP022122_1_955) or (NZ_CP022122_1_1752 and NZ_CP022122_1_1754) or (NZ_CP022122_1_1754 and NZ_CP022122_1_225) or (NZ_CP022122_1_1754 and NZ_CP022122_1_955) or (NZ_CP022122_1_1183 and NZ_CP022122_1_1185 and NZ_CP022122_1_1296) or (NZ_CP022122_1_1184 and NZ_CP022122_1_1747 and NZ_CP022122_1_1749) or (NZ_CP022122_1_1184 and NZ_CP022122_1_1747 and NZ_CP022122_1_1754) or (NZ_CP022122_1_1184 and NZ_CP022122_1_1749 and NZ_CP022122_1_1752) or (NZ_CP022122_1_1184 and NZ_CP022122_1_1749 and NZ_CP022122_1_225) or (NZ_CP022122_1_1184 and NZ_CP022122_1_1749 and NZ_CP022122_1_955) or (NZ_CP022122_1_1184 and NZ_CP022122_1_1752 and NZ_CP022122_1_1754) or (NZ_CP022122_1_1184 and NZ_CP022122_1_1754 and NZ_CP022122_1_225) or (NZ_CP022122_1_1184 and NZ_CP022122_1_1754 and NZ_CP022122_1_955) or (NZ_CP022122_1_1296 and NZ_CP022122_1_1747 and NZ_CP022122_1_1749) or (NZ_CP022122_1_1296 and NZ_CP022122_1_1747 and NZ_CP022122_1_1754) or (NZ_CP022122_1_1296 and NZ_CP022122_1_1749 and NZ_CP022122_1_1752) or (NZ_CP022122_1_1296 and NZ_CP022122_1_1749 and NZ_CP022122_1_225) or (NZ_CP022122_1_1296 and NZ_CP022122_1_1749 and NZ_CP022122_1_955) or (NZ_CP022122_1_1296 and NZ_CP022122_1_1752 and NZ_CP022122_1_1754) or (NZ_CP022122_1_1296 and NZ_CP022122_1_1754 and NZ_CP022122_1_225) or (NZ_CP022122_1_1296 and NZ_CP022122_1_1754 and NZ_CP022122_1_955) or (NZ_CP022122_1_1747 and NZ_CP022122_1_1748 and NZ_CP022122_1_1749) or (NZ_CP022122_1_1747 and NZ_CP022122_1_1748 and NZ_CP022122_1_1754) or (NZ_CP022122_1_1748 and NZ_CP022122_1_1749 and NZ_CP022122_1_1752) or (NZ_CP022122_1_1748 and NZ_CP022122_1_1749 and NZ_CP022122_1_225) or (NZ_CP022122_1_1748 and NZ_CP022122_1_1749 and NZ_CP022122_1_955) or (NZ_CP022122_1_1748 and NZ_CP022122_1_1752 and NZ_CP022122_1_1754) or (NZ_CP022122_1_1748 and NZ_CP022122_1_1754 and NZ_CP022122_1_225) or (NZ_CP022122_1_1748 and NZ_CP022122_1_1754 and NZ_CP022122_1_955) | -
FE3t: Ferric iron uptake, plasma membrane | Fe3+ [extracellular space] -> Fe3+ [cytosol] | several | - | NZ_CP022122_1_809 | -
FEDCabc: Iron  III  dicitrate transport via ABC system | ATP [cytosol] + H2O [cytosol] + 2 Citrate [extracellular space] + Fe3+ [extracellular space] -> ADP [cytosol] + 2 Citrate [cytosol] + Fe3+ [cytosol] + H+ [cytosol] + Phosphate [cytosol] | several | - | NZ_CP022122_1_1297 or (NZ_CP022122_1_1256 and NZ_CP022122_1_1257) or (NZ_CP022122_1_1256 and NZ_CP022122_1_1753) or (NZ_CP022122_1_1257 and NZ_CP022122_1_1752) or (NZ_CP022122_1_1752 and NZ_CP022122_1_1753) or (NZ_CP022122_1_1256 and NZ_CP022122_1_1257 and NZ_CP022122_1_1258) or (NZ_CP022122_1_1256 and NZ_CP022122_1_1258 and NZ_CP022122_1_1753) or (NZ_CP022122_1_1257 and NZ_CP022122_1_1258 and NZ_CP022122_1_1752) or (NZ_CP022122_1_1258 and NZ_CP022122_1_1752 and NZ_CP022122_1_1753) | -
FOLt: Folate transport via proton simport | H+ [extracellular space] + Folate [extracellular space] <-> H+ [cytosol] + Folate [cytosol] | several | - | - | -
FORt2: Formate transport in via proton symport | Formate [extracellular space] + H+ [extracellular space] -> Formate [cytosol] + H+ [cytosol] | several | - | NZ_CP022122_1_916 | -
FRUpts: D-fructose transport via PEP:Pyr PTS | Phosphoenolpyruvate [cytosol] + D-Fructose [extracellular space] -> D-Fructose 1-phosphate [cytosol] + Pyruvate [cytosol] | several | - | NZ_CP022122_1_546 or (NZ_CP022122_1_199 and NZ_CP022122_1_200) or (NZ_CP022122_1_189 and NZ_CP022122_1_199 and NZ_CP022122_1_546) or (NZ_CP022122_1_1435 and NZ_CP022122_1_1436 and NZ_CP022122_1_1438 and NZ_CP022122_1_189 and NZ_CP022122_1_199) | -
FUMt2r: Fumarate reversible transport via symport | Fumarate [extracellular space] + H+ [extracellular space] <-> Fumarate [cytosol] + H+ [cytosol] | several | - | NZ_CP022122_1_1462 | -
GALabc: D-galactose transport via ABC system | ATP [cytosol] + H2O [cytosol] + D-Galactose [extracellular space] -> ADP [cytosol] + D-Galactose [cytosol] + H+ [cytosol] + Phosphate [cytosol] | several | 3.6.3.17 | NZ_CP022122_1_890 and NZ_CP022122_1_891 and NZ_CP022122_1_892 | -
GALTpts: Galactitol transport via PEP:Pyr PTS | Phosphoenolpyruvate [cytosol] + Galactitol [extracellular space] -> Galactitol 1-phosphate [cytosol] + Pyruvate [cytosol] | several | - | NZ_CP022122_1_199 and NZ_CP022122_1_200 | -
GAMpts: D-glucosamine transport via PEP:Pyr PTS | Phosphoenolpyruvate [cytosol] + D-Glucosamine [extracellular space] -> D-Glucosamine 6-phosphate [cytosol] + Pyruvate [cytosol] | several | - | (NZ_CP022122_1_189 and NZ_CP022122_1_199) or (NZ_CP022122_1_1435 and NZ_CP022122_1_1438 and NZ_CP022122_1_199 and NZ_CP022122_1_200) | -
GLCNt2ir: D gluconate transport via proton symport | H+ [extracellular space] + D Gluconate [extracellular space] -> H+ [cytosol] + D Gluconate [cytosol] | several | - | NZ_CP022122_1_1827 | -
GLCNt2r: D-gluconate transport via proton symport, reversible | D-Gluconate [extracellular space] + H+ [extracellular space] <-> D-Gluconate [cytosol] + H+ [cytosol] | several | - | NZ_CP022122_1_1827 | -
GLCpts: D-glucose transport via PEP:Pyr PTS | Phosphoenolpyruvate [cytosol] + D-Glucose [extracellular space] -> D-Glucose 6-phosphate [cytosol] + Pyruvate [cytosol] | several | - | NZ_CP022122_1_1151 or (NZ_CP022122_1_189 and NZ_CP022122_1_199) or (NZ_CP022122_1_1151 and NZ_CP022122_1_199 and NZ_CP022122_1_200) or (NZ_CP022122_1_1435 and NZ_CP022122_1_1438 and NZ_CP022122_1_199 and NZ_CP022122_1_200) | -
GLNabc: L-glutamine transport via ABC system | ATP [cytosol] + H2O [cytosol] + L-Glutamine [extracellular space] -> ADP [cytosol] + L-Glutamine [cytosol] + H+ [cytosol] + Phosphate [cytosol] | several | 3.6.3.21 | NZ_CP022122_1_1267 or NZ_CP022122_1_632 or (NZ_CP022122_1_1267 and NZ_CP022122_1_1268) | -
GLUabc: L-glutamate transport via ABC system | ATP [cytosol] + H2O [cytosol] + L-Glutamate [extracellular space] -> ADP [cytosol] + L-Glutamate [cytosol] + H+ [cytosol] + Phosphate [cytosol] | several | 3.6.3.21 | NZ_CP022122_1_1267 or (NZ_CP022122_1_1266 and NZ_CP022122_1_1267) | -
GLUt2r: L glutamate transport via proton symport  reversible | L-Glutamate [extracellular space] + H+ [extracellular space] <-> L-Glutamate [cytosol] + H+ [cytosol] | several | - | NZ_CP022122_1_1462 or NZ_CP022122_1_207 | -
GLUt4: Na+/glutamate symport | L-Glutamate [extracellular space] + Sodium [extracellular space] -> L-Glutamate [cytosol] + Sodium [cytosol] | several | - | NZ_CP022122_1_1274 or NZ_CP022122_1_1462 | -
GLYBabc: Glycine betaine transport via ABC system | ATP [cytosol] + H2O [cytosol] + Glycine betaine [extracellular space] -> ADP [cytosol] + Glycine betaine [cytosol] + H+ [cytosol] + Phosphate [cytosol] | several | - | NZ_CP022122_1_2084 or (NZ_CP022122_1_2084 and NZ_CP022122_1_920) | -
GLYBt2r: Glycine betaine transport via proton symport, reversible | Glycine betaine [extracellular space] + H+ [extracellular space] <-> Glycine betaine [cytosol] + H+ [cytosol] | several | - | - | -
GLYC3Pabc: Sn-Glycerol 3-phosphate transport via ABC system | ATP [cytosol] + H2O [cytosol] + Glycerol 3-phosphate [extracellular space] -> ADP [cytosol] + Glycerol 3-phosphate [cytosol] + H+ [cytosol] + Phosphate [cytosol] | several | 3.6.3.20 | NZ_CP022122_1_1674 or NZ_CP022122_1_1744 | -
GLYCt1: Glycerol transport via uniport (facilitated diffusion) | Glycerol [extracellular space] -> Glycerol [cytosol] | several | - | NZ_CP022122_1_1927 | -
HDCAt2: Hexadecanoate transport via proton symport | H+ [extracellular space] + Hexadecanoate (n-C16:0) [extracellular space] -> H+ [cytosol] + Hexadecanoate (n-C16:0) [cytosol] | several | - | NZ_CP022122_1_1059 | -
HDCAt2pp: Hexadecanoate transport via proton symport | H+ [periplasm] + Hexadecanoate (n-C16:0) [periplasm] -> H+ [cytosol] + Hexadecanoate (n-C16:0) [cytosol] | several | - | NZ_CP022122_1_1059 | -
HISt2r: L histidine reversible transport via proton symport | H+ [extracellular space] + L-Histidine [extracellular space] <-> H+ [cytosol] + L-Histidine [cytosol] | several | - | - | -
ILEabc: L-isoleucine transport via ABC system | ATP [cytosol] + H2O [cytosol] + L-Isoleucine [extracellular space] -> ADP [cytosol] + H+ [cytosol] + L-Isoleucine [cytosol] + Phosphate [cytosol] | several | - | (NZ_CP022122_1_394 and NZ_CP022122_1_555 and NZ_CP022122_1_557) or (NZ_CP022122_1_554 and NZ_CP022122_1_555 and NZ_CP022122_1_556 and NZ_CP022122_1_557 and NZ_CP022122_1_558) | -
ILEt2r: L isoleucine reversible transport via proton symport | H+ [extracellular space] + L-Isoleucine [extracellular space] <-> H+ [cytosol] + L-Isoleucine [cytosol] | several | - | NZ_CP022122_1_294 or (NZ_CP022122_1_1021 and NZ_CP022122_1_1022) | -
INOSTtpp: Myo-inositol transport | H+ [periplasm] + Myo-Inositol [periplasm] -> H+ [cytosol] + Myo-Inositol [cytosol] | several | - | - | -
INSTt2: Inositol transport in via proton symport | H+ [extracellular space] + Myo-Inositol [extracellular space] <-> H+ [cytosol] + Myo-Inositol [cytosol] | several | - | - | -
INSTabc: Inositol transport in via ABC transport | ATP [cytosol] + H2O [cytosol] + Myo-Inositol [extracellular space] -> ADP [cytosol] + H+ [cytosol] + Myo-Inositol [cytosol] + Phosphate [cytosol] | several | - | NZ_CP022122_1_1744 | -
LCTSabc: Lactose transport via ABC system (import) | ATP [cytosol] + H2O [cytosol] + Lactose [extracellular space] -> ADP [cytosol] + H+ [cytosol] + Lactose [cytosol] + Phosphate [cytosol] | several | - | NZ_CP022122_1_1859 and NZ_CP022122_1_83 | -
LEUabc: L-leucine transport via ABC system | ATP [cytosol] + H2O [cytosol] + L-Leucine [extracellular space] -> ADP [cytosol] + H+ [cytosol] + L-Leucine [cytosol] + Phosphate [cytosol] | several | - | (NZ_CP022122_1_394 and NZ_CP022122_1_555 and NZ_CP022122_1_557) or (NZ_CP022122_1_554 and NZ_CP022122_1_555 and NZ_CP022122_1_556 and NZ_CP022122_1_557 and NZ_CP022122_1_558) | -
LEUt2r: L leucine reversible transport via proton symport | H+ [extracellular space] + L-Leucine [extracellular space] <-> H+ [cytosol] + L-Leucine [cytosol] | several | - | NZ_CP022122_1_294 or (NZ_CP022122_1_1021 and NZ_CP022122_1_1022) | -
MALt10: Malate HNa lactate antiporter | L-Lactate [cytosol] + Sodium [cytosol] + 2 H+ [extracellular space] + L-Malate [extracellular space] -> 2 H+ [cytosol] + L-Malate [cytosol] + L-Lactate [extracellular space] + Sodium [extracellular space] | several | - | NZ_CP022122_1_397 | -
MALt2r: L malate reversible transport via proton symport | H+ [extracellular space] + L-Malate [extracellular space] <-> H+ [cytosol] + L-Malate [cytosol] | several | - | NZ_CP022122_1_1462 | -
MALTabc: Maltose transport via ABC system | ATP [cytosol] + H2O [cytosol] + Maltose [extracellular space] -> ADP [cytosol] + H+ [cytosol] + Maltose [cytosol] + Phosphate [cytosol] | several | 3.6.3.19 | NZ_CP022122_1_1674 or NZ_CP022122_1_1744 | -
MALTHXabc: Maltohexaose transport via ABC system | ATP [cytosol] + H2O [cytosol] + Maltohexaose [extracellular space] -> ADP [cytosol] + H+ [cytosol] + Maltohexaose [cytosol] + Phosphate [cytosol] | several | - | NZ_CP022122_1_1744 | -
MALTpts: Maltose transport via PEP:Pyr PTS | Phosphoenolpyruvate [cytosol] + Maltose [extracellular space] -> Maltose 6'-phosphate [cytosol] + Pyruvate [cytosol] | several | - | (NZ_CP022122_1_189 and NZ_CP022122_1_199) or (NZ_CP022122_1_1151 and NZ_CP022122_1_199 and NZ_CP022122_1_200) | -
MALTTRabc: Maltotriose transport via ABC system | ATP [cytosol] + H2O [cytosol] + Maltotriose [extracellular space] -> ADP [cytosol] + H+ [cytosol] + Maltotriose [cytosol] + Phosphate [cytosol] | several | 3.6.3 | NZ_CP022122_1_1744 | -
MANpts: D-mannose transport via PEP:Pyr PTS | Phosphoenolpyruvate [cytosol] + D-Mannose [extracellular space] -> D-Mannose 6-phosphate [cytosol] + Pyruvate [cytosol] | several | - | (NZ_CP022122_1_189 and NZ_CP022122_1_199) or (NZ_CP022122_1_1435 and NZ_CP022122_1_1438 and NZ_CP022122_1_199 and NZ_CP022122_1_200) | -
METabc: L-methionine transport via ABC system | ATP [cytosol] + H2O [cytosol] + L-Methionine [extracellular space] -> ADP [cytosol] + H+ [cytosol] + L-Methionine [cytosol] + Phosphate [cytosol] | several | - | NZ_CP022122_1_955 or (NZ_CP022122_1_1409 and NZ_CP022122_1_1410 and NZ_CP022122_1_1485) or (NZ_CP022122_1_1409 and NZ_CP022122_1_1410 and NZ_CP022122_1_395) | -
METSRabc: L methionine R oxide transport via ABC system | ATP [cytosol] + H2O [cytosol] + L methionine R oxide [extracellular space] -> ADP [cytosol] + H+ [cytosol] + Phosphate [cytosol] + L methionine R oxide [cytosol] | several | - | NZ_CP022122_1_955 or (NZ_CP022122_1_1409 and NZ_CP022122_1_1410 and NZ_CP022122_1_395) | -
MGt5: Magnesium transport in/out via permease (no H+) | Magnesium [extracellular space] -> Magnesium [cytosol] | several | - | NZ_CP022122_1_1717 | -
MNabc: Manganese transport via ABC system | ATP [cytosol] + H2O [cytosol] + Mn2+ [extracellular space] -> ADP [cytosol] + H+ [cytosol] + Mn2+ [cytosol] + Phosphate [cytosol] | several | 3.6.3.35 | NZ_CP022122_1_216 or (NZ_CP022122_1_215 and NZ_CP022122_1_216) or (NZ_CP022122_1_1395 and NZ_CP022122_1_1396 and NZ_CP022122_1_1397 and NZ_CP022122_1_1398) | -
MNLpts: Mannitol transport via PEP:Pyr PTS | Phosphoenolpyruvate [cytosol] + D-Mannitol [extracellular space] -> D-Mannitol 1-phosphate [cytosol] + Pyruvate [cytosol] | several | - | (NZ_CP022122_1_189 and NZ_CP022122_1_199) or (NZ_CP022122_1_199 and NZ_CP022122_1_200) | -
MNt2: Manganese transport in via proton symport | H+ [extracellular space] + Mn2+ [extracellular space] -> H+ [cytosol] + Mn2+ [cytosol] | several | - | NZ_CP022122_1_1615 | -
MSO3abc: Methanesulfonate transport via ABC system | ATP [cytosol] + H2O [cytosol] + Methanesulfonate [extracellular space] -> ADP [cytosol] + H+ [cytosol] + Methanesulfonate [cytosol] + Phosphate [cytosol] | several | - | NZ_CP022122_1_1817 | -
NADHNQR: NADH: quinone oxidoreductas, NQR-type | 4 H+ [cytosol] + Sodium [cytosol] + NADH [cytosol] + Ubiquinone-8 [cytosol] -> NAD+ [cytosol] + Ubiquinol-8 [cytosol] + 3 H+ [periplasm] + Sodium [periplasm] | several | - | NZ_CP022122_1_249 and NZ_CP022122_1_28 | -
NAt3_2: Sodium proton antiporter (H:NA is 2) | Sodium [cytosol] + 2 H+ [extracellular space] -> 2 H+ [cytosol] + Sodium [extracellular space] | several | - | NZ_CP022122_1_1083 or NZ_CP022122_1_585 | -
NIabc: Nickel transport via ABC system | ATP [cytosol] + H2O [cytosol] + Nickel [extracellular space] -> ADP [cytosol] + H+ [cytosol] + Nickel [cytosol] + Phosphate [cytosol] | several | 3.6.3.24 | NZ_CP022122_1_1408 or NZ_CP022122_1_947 or (NZ_CP022122_1_461 and NZ_CP022122_1_462 and NZ_CP022122_1_463 and NZ_CP022122_1_948) | -
OCDCAt2: Octadecanoate transport via proton symport | H+ [extracellular space] + Octadecanoate (n-C18:0) [extracellular space] -> H+ [cytosol] + Octadecanoate (n-C18:0) [cytosol] | several | - | NZ_CP022122_1_1059 | -
OCDCAt2pp: Octadecanoate transport via proton symport | H+ [periplasm] + Octadecanoate (n-C18:0) [periplasm] -> H+ [cytosol] + Octadecanoate (n-C18:0) [cytosol] | several | - | NZ_CP022122_1_1773 | -
OCDCEAt2pp: Octadecenoate transport via proton symport | H+ [periplasm] + Octadecenoate (n-C18:1) [periplasm] -> H+ [cytosol] + Octadecenoate (n-C18:1) [cytosol] | several | - | NZ_CP022122_1_1773 | -
PACt2r | H+ [extracellular space] + Phenylacetic acid [extracellular space] <-> H+ [cytosol] + Phenylacetic acid [cytosol] | several | - | - | -
PIt7: Phosphate transport in/out via three Na+ symporter | 3 Sodium [extracellular space] + Phosphate [extracellular space] -> 3 Sodium [cytosol] + Phosphate [cytosol] | several | - | NZ_CP022122_1_1776 | -
PROabc: L-proline transport via ABC system | ATP [cytosol] + H2O [cytosol] + L-Proline [extracellular space] -> ADP [cytosol] + H+ [cytosol] + Phosphate [cytosol] + L-Proline [cytosol] | several | - | NZ_CP022122_1_2084 or (NZ_CP022122_1_2084 and NZ_CP022122_1_920) or (NZ_CP022122_1_2085 and NZ_CP022122_1_373) | -
PSER_Lt6: O Phospho L serine transport in via proton symport | H+ [extracellular space] + O-Phospho-L-serine [extracellular space] <-> H+ [cytosol] + O-Phospho-L-serine [cytosol] | several | - | - | -
PTRCabc: Putrescine transport via ABC system | ATP [cytosol] + H2O [cytosol] + Putrescine [extracellular space] -> ADP [cytosol] + H+ [cytosol] + Phosphate [cytosol] + Putrescine [cytosol] | several | 3.6.3.31 | NZ_CP022122_1_1674 or NZ_CP022122_1_395 or (NZ_CP022122_1_1448 and NZ_CP022122_1_203 and NZ_CP022122_1_204 and NZ_CP022122_1_205) | -
RNF: Ferredoxin:NAD oxidoreductase ( 2 protons traslocation) | 3 H+ [cytosol] + NAD+ [cytosol] + Ferredoxin (reduced form 4:2) [cytosol] -> NADH [cytosol] + 2 H+ [extracellular space] + Ferredoxin (oxidized form 4:2) [cytosol] | several | - | NZ_CP022122_1_27 and NZ_CP022122_1_28 and NZ_CP022122_1_29 and NZ_CP022122_1_30 and NZ_CP022122_1_31 and NZ_CP022122_1_32 | -
SERabcpp: L-serine transport via ABC system (periplasm) | ATP [cytosol] + H2O [cytosol] + L-Serine [periplasm] -> ADP [cytosol] + H+ [cytosol] + Phosphate [cytosol] + L-Serine [cytosol] | several | - | NZ_CP022122_1_955 | -
SPMDabc: Spermidine transport via ABC system | ATP [cytosol] + H2O [cytosol] + Spermidine [extracellular space] -> ADP [cytosol] + H+ [cytosol] + Phosphate [cytosol] + Spermidine [cytosol] | several | 3.6.3.31 | NZ_CP022122_1_1674 or NZ_CP022122_1_395 or (NZ_CP022122_1_1448 and NZ_CP022122_1_203 and NZ_CP022122_1_204 and NZ_CP022122_1_205) | -
St: Sulfur diffusion | Sulfur [extracellular space] <-> Sulfur [cytosol] | several | - | none (spontaneous) | -
SULabc: Sulfate transport via ABC system | ATP [cytosol] + H2O [cytosol] + Sulfate [extracellular space] -> ADP [cytosol] + H+ [cytosol] + Phosphate [cytosol] + Sulfate [cytosol] | several | 3.6.3.25 | NZ_CP022122_1_1819 | -
TREpts: Trehalose transport via PEP:Pyr PTS | Phosphoenolpyruvate [cytosol] + Trehalose [extracellular space] -> Pyruvate [cytosol] + Alpha,alpha'-Trehalose 6-phosphate [cytosol] | several | 2.7.1.69 | (NZ_CP022122_1_189 and NZ_CP022122_1_199) or (NZ_CP022122_1_1151 and NZ_CP022122_1_199 and NZ_CP022122_1_200) | -
TSULabc: Thiosulfate transport via ABC system | ATP [cytosol] + H2O [cytosol] + Thiosulfate [extracellular space] -> ADP [cytosol] + H+ [cytosol] + Phosphate [cytosol] + Thiosulfate [cytosol] | several | 3.6.3.25 | NZ_CP022122_1_1819 | -
TTDCAt2: Tetradecanoate transport via proton symport | H+ [extracellular space] + Tetradecanoate (n-C14:0) [extracellular space] -> H+ [cytosol] + Tetradecanoate (n-C14:0) [cytosol] | several | - | NZ_CP022122_1_1059 | -
VALabc: L-valine transport via ABC system | ATP [cytosol] + H2O [cytosol] + L-Valine [extracellular space] -> ADP [cytosol] + H+ [cytosol] + Phosphate [cytosol] + L-Valine [cytosol] | several | - | (NZ_CP022122_1_394 and NZ_CP022122_1_555 and NZ_CP022122_1_557) or (NZ_CP022122_1_554 and NZ_CP022122_1_555 and NZ_CP022122_1_556 and NZ_CP022122_1_557 and NZ_CP022122_1_558) | -
VALt2r: L valine reversible transport via proton symport | H+ [extracellular space] + L-Valine [extracellular space] <-> H+ [cytosol] + L-Valine [cytosol] | several | - | NZ_CP022122_1_294 or (NZ_CP022122_1_1021 and NZ_CP022122_1_1022) | -
ACTNabc: Acetoin transport via ABC system | ATP [cytosol] + H2O [cytosol] + R Acetoin [extracellular space] -> ADP [cytosol] + H+ [cytosol] + Phosphate [cytosol] + R Acetoin [cytosol] | several | - | NZ_CP022122_1_1230 and NZ_CP022122_1_1231 | -
ACTNabc1: Acetoin efflux  via ABC system | ATP [cytosol] + H2O [cytosol] + R Acetoin [cytosol] -> ADP [cytosol] + H+ [cytosol] + Phosphate [cytosol] + R Acetoin [extracellular space] | several | - | NZ_CP022122_1_1230 and NZ_CP022122_1_1231 | -
COabc: Cobalt transport via ABC system | ATP [cytosol] + H2O [cytosol] + Co2+ [extracellular space] -> ADP [cytosol] + Co2+ [cytosol] + H+ [cytosol] + Phosphate [cytosol] | several | - | NZ_CP022122_1_373 or (NZ_CP022122_1_1260 and NZ_CP022122_1_1261) or (NZ_CP022122_1_1260 and NZ_CP022122_1_1261 and NZ_CP022122_1_1262) or (NZ_CP022122_1_2080 and NZ_CP022122_1_2081 and NZ_CP022122_1_2082) | -
COBALTt5: Cobalt (Co+2) transport via diffusion (extracellular to cytoplasm) | Co2+ [cytosol] <-> Co2+ [extracellular space] | several | - | NZ_CP022122_1_1717 | -
Cuabc: Copper transport via ABC system | ATP [cytosol] + H2O [cytosol] + Cu2+ [extracellular space] -> ADP [cytosol] + Cu2+ [cytosol] + H+ [cytosol] + Phosphate [cytosol] | several | 3.6.3.4 | - | -
Cut1: Copper export via ATPase | ATP [cytosol] + Cu2+ [cytosol] + H2O [cytosol] -> ADP [cytosol] + H+ [cytosol] + Phosphate [cytosol] + Cu2+ [extracellular space] | several | 3.6.3.4 | NZ_CP022122_1_1808 | -
RIBabc: D-ribose transport via ABC system | ATP [cytosol] + H2O [cytosol] + D-Ribose [extracellular space] -> ADP [cytosol] + H+ [cytosol] + Phosphate [cytosol] + D-Ribose [cytosol] | several | 3.6.3.17 | NZ_CP022122_1_1987 | -
RIBabc1: D ribose transport out via ABC system | ATP [cytosol] + H2O [cytosol] + D-Ribose [cytosol] -> ADP [cytosol] + H+ [cytosol] + Phosphate [cytosol] + D-Ribose [extracellular space] | several | - | NZ_CP022122_1_1987 | -
ZN2t4: Zinc transport out via antiport | Zinc [cytosol] + H+ [extracellular space] + Potassium [extracellular space] -> H+ [cytosol] + Potassium [cytosol] + Zinc [extracellular space] | several | - | NZ_CP022122_1_1117 | -
ZNabc: Zinc transport via ABC system | ATP [cytosol] + H2O [cytosol] + Zinc [extracellular space] -> ADP [cytosol] + H+ [cytosol] + Phosphate [cytosol] + Zinc [cytosol] | several | 3.6.3.5 | NZ_CP022122_1_216 or (NZ_CP022122_1_215 and NZ_CP022122_1_216) or (NZ_CP022122_1_218 and NZ_CP022122_1_373) or (NZ_CP022122_1_215 and NZ_CP022122_1_216 and NZ_CP022122_1_218) | -